One subsystem of Model Exported from COBRA Toolbox (emilpaulitz/PCM), a genome-scale metabolic model of an organism or community that the file does not name: 9 reactions and 16 genes.

1. 2-phospho-D-glycerate hydro-lyase (phosphoenolpyruvate-forming), EC 4.2.1.11
   2-Phosphoglycerate <=> H2O, water + Phosphoenolpyruvate  (chloroplast)
   Genes: ATTsu_0_1G66510
   Rhea 10164, 10165; KEGG R00658; MetaNetX MNXR97932

2. D-glyceraldehyde 3-phosphate:NADP+ oxidoreductase, EC 1.2.1.9, 1.2.1.90
   H2O, water + Nicotinamide adenine dinucleotide phosphate + Glyceraldehyde 3-phosphate => Nicotinamide adenine dinucleotide phosphate - reduced + 2 H+, proton + 3-Phosphoglycerate  (chloroplast)
   Rhea 14669, 14670; KEGG R01058; MetaNetX MNXR147145
   Note: Imported from aragem model, gpr from Uniprot

3. ATP:D-fructose-6-phosphate 1-phosphotransferase, EC 2.7.1.11
   Adenosine 5-triphosphate + H+, proton + D-Fructose 6-phosphate => Adenosine 5-diphosphate + Fructose 1,6-bisphosphate  (chloroplast)
   Genes: ATTsu_0_2G22240 or ATTsu_0_5G60330
   Rhea 16109, 16110; KEGG R00756; MetaNetX MNXR145952

4. ATP:3-phospho-D-glycerate 1-phosphotransferase, EC 2.7.2.3
   Adenosine 5-triphosphate + 3-Phosphoglycerate <=> Adenosine 5-diphosphate + 3-Phospho-D-glyceroyl phosphate  (chloroplast)
   Genes: ATTsu_0_1G51550 or ATTsu_0_3G21660
   Rhea 14801, 14802; KEGG R01512; MetaNetX MNXR191159

5. Pyr kinase, EC 2.7.1.40
   Adenosine 5-diphosphate + Phosphoenolpyruvate + H+, proton => Adenosine 5-triphosphate + Pyruvate  (chloroplast)
   Genes: (ATTsu_0_1G39050 and ATTsu_0_3G32230) or (ATTsu_0_3G32230 and ATTsu_0_5G51890)
   Rhea 18157, 18158; KEGG R00200; MetaNetX MNXR103371

6. D-glyceraldehyde-3-phosphate:NAD+ oxidoreductase (phosphorylating), EC 1.2.1.12, 1.2.1.59
   Nicotinamide adenine dinucleotide + Orthophosphate + Glyceraldehyde 3-phosphate <=> Nicotinamide adenine dinucleotide - reduced + H+, proton + 3-Phospho-D-glyceroyl phosphate  (chloroplast)
   Genes: ATTsu_0_1G25060 or ATTsu_0_1G71670
   Rhea 10300, 10301; KEGG R01061; MetaNetX MNXR191943

7. D-fructose-1,6-bisphosphate D-glyceraldehyde-3-phosphate-lyase (glycerone-phosphate-forming), EC 4.1.2.13
   Fructose 1,6-bisphosphate <=> 4 H+, proton + glycerone phosphate + Glyceraldehyde 3-phosphate  (chloroplast)
   Genes: ATTsu_0_2G10150 or ATTsu_0_2G21220 or ATTsu_0_4G46170
   Rhea 14729, 14730; KEGG R01068; MetaNetX MNXR153519

8. D-glyceraldehyde-3-phosphate aldose-ketose-isomerase, EC 5.3.1.1
   Glyceraldehyde 3-phosphate <=> glycerone phosphate  (chloroplast)
   Genes: ATTsu_0_2G21050
   Rhea 18585, 18586; KEGG R01015; MetaNetX MNXR146574

9. D-phosphoglycerate 2,3-phosphomutase, EC 5.4.2.11, 5.4.2.12
   2-Phosphoglycerate <=> 3-Phosphoglycerate  (chloroplast)
   Genes: ATTsu_0_1G30560 or ATTsu_0_1G70280
   Rhea 15901, 15902; KEGG R01518; MetaNetX MNXR102547

Subsystem: MetaCyc:glycolysis IV